One subsystem of mbry_add_from_modelseed_4.xml_model (xinlia/BuildGEM), a genome-scale metabolic model of Methylocystis bryophila: 4 reactions.
The model file names no subsystems; reactions are grouped by the subsystem or pathway that their identifiers have in BiGG, VMH, KEGG or MetaCyc, so a group may be only a fragment of its pathway.

1. 4-Carboxymuconolactone carboxy-lyase, EC 4.1.1.44
   4-Carboxymuconolactone + H+ <=> 3-oxoadipate-enol-lactone + CO2  (cytosol)

2. 3-hydroxypimeloyl-CoA:NAD+ oxidoreductase, EC 1.1.1.259
   3-Hydroxypimelyl-CoA + NAD => 3-Ketopimelyl-CoA + NADH + H+  (cytosol)

3. (S)-3-Hydroxybutanoyl-CoA:NADP+ oxidoreductase, EC 1.1.1.157
   NADP + (S)-3-Hydroxybutyryl-CoA => NADPH + H+ + Acetoacetyl-CoA  (cytosol)

4. 4-oxalocrotonate tautomerase, EC 5.3.2.6, 5.3.2.-
   2-Hydroxymuconate => 4-Oxalocrotonate  (cytosol)

Subsystem: Benzoate degradation